D-Glutamine and D-glutamate metabolism in an organism or community that the file does not name
Subsystem of outputD (diCenzo-GC/Tn-Core), a genome-scale metabolic model of an organism or community that the file does not name. It holds 3 reactions and 3 genes.
The model file names no subsystems; reactions are grouped by the subsystem or pathway that their identifiers have in BiGG, VMH, KEGG or MetaCyc, so a group may be only a fragment of its pathway.

1. L-Glutamate racemase, EC 5.1.1.3
   L-Glutamate <=> D-Glutamate  (cytosol)
   Genes: smc00483

2. UDP-N-acetylmuramoyl-L-alanine:D-glutamate ligase(ADP-forming), EC 6.3.2.9
   ATP + D-Glutamate + UDP-N-acetylmuramoyl-L-alanine => H+ + ADP + Phosphate + UDP-N-acetylmuramoyl-L-alanyl-D-glutamate  (cytosol)
   Genes: smc01864

3. UDP-N-acetylmuramate:L-alanine ligase (ADP-forming), EC 6.3.2.8
   ATP + L-Alanine + UDP-MurNAc => H+ + ADP + Phosphate + UDP-N-acetylmuramoyl-L-alanine  (cytosol)
   Genes: smc01867